AGORA2 Parabacteroides merdae ATCC 43184: Alanine and aspartate metabolism
Organism: Parabacteroides merdae ATCC 43184
11 reactions and 19 genes.
Reactions are grouped by the subsystem they have in other AGORA2 strains.

- 2 D-alanine + ATP → ADP + D-Alanyl-D-alanine + proton + hydrogenphosphate in the cytoplasm. D-alanine--D-alanine ligase (EC 6.3.2.4), encoded by 411477.4.peg.6. MetaNetX MNXR614.
- L-alanine + Water + Nicotinamide adenine dinucleotide → proton + Nicotinamide adenine dinucleotide - reduced + Ammonium + Pyruvate in the cytoplasm. L-alanine dehydrogenase (EC 1.4.1.1), encoded by 411477.4.2765.peg.
- L-alanine ⇌ D-alanine in the cytoplasm. Alanine Racemase (EC 5.1.1.1), encoded by 411477.4.72.peg. Rhea 20252; KEGG R00401; MetaNetX MNXR95693.
- N(omega)-(L-Arginino)succinate ⇌ L-arginine + Fumarate in the cytoplasm. Argininosuccinate Lyase (EC 4.3.2.1), encoded by 411477.4.1613_25.peg or 411477.4.1640_26.peg. Rhea 24023; KEGG R01086; MetaNetX MNXR95948.
- L-aspartate + ATP + L-citrulline → AMP + N(omega)-(L-Arginino)succinate + proton + Diphosphate in the cytoplasm. Argininosuccinate Synthase (EC 6.3.4.5), encoded by 411477.4.1496_23.peg. Rhea 10935; KEGG R01954; MetaNetX MNXR95949.
- L-aspartate + ATP + L-glutamine + Water → AMP + L-asparagine + L-glutamate + proton + Diphosphate in the cytoplasm. Asparagine Synthase (Glutamine-Hydrolysing) (EC 6.3.5.4), encoded by 411477.4.2192_11.peg. Rhea 12231; KEGG R00578; MetaNetX MNXR96059.
- L-asparagine + Water → L-aspartate + Ammonium in the cytoplasm. L-Asparagine Amidohydrolase / Cyanoamino Acid Metabolism / Nitrogen Metabolism Ec:3.5.1.1 Ec:3.5.1.38, encoded by 411477.4.2328_16.peg or 411477.4.2467_16.peg. MetaNetX MNXR81754.
- L-aspartate + ATP + Ammonium → AMP + L-asparagine + proton + Diphosphate in the cytoplasm. asparagine synthetase (EC 6.3.1.1), encoded by 411477.4.1615.peg. MetaNetX MNXR81756.
- L-aspartate + proton ⇌ L-alanine + Carbon dioxide in the cytoplasm. L-aspartate 4-carboxy-lyase (L-alanine-forming) (EC 4.1.1.12), encoded by 411477.4.2544.peg.
- L-aspartate → Fumarate + Ammonium in the cytoplasm. L-aspartase (EC 4.3.1.1), encoded by 411477.4.peg.2816 or 411477.4.peg.3130 or 411477.4.peg.3558. Rhea 16604; KEGG R00490; MetaNetX MNXR96099.
- 2-Oxoglutarate + L-aspartate ⇌ L-glutamate + Oxaloacetate in the cytoplasm. Aspartate Transaminase (EC 2.6.1.1), encoded by 411477.4.1763.peg or 411477.4.2220.peg or 411477.4.2531.peg or 411477.4.3126.peg or 411477.4.940.peg. Rhea 21827; KEGG R00355; MetaNetX MNXR96079.